Alanine and aspartate metabolism in Vagococcus fluvialis bH819
Subsystem of AGORA2 Vagococcus fluvialis bH819, a genome-scale metabolic model of Vagococcus fluvialis bH819, version 2.01. It holds 9 reactions and 11 genes.

1. Alanine glyoxylate aminotransferase (irreversible) (AGTi), EC 2.6.1.44
   L-alanine + glyoxylate -> Glycine + Pyruvate  (cytosol)
   Genes: FM121_RS11255 and FM121_RS11255
   MetaNetX MNXR574

2. Alanine dehydrogenase (EC 1.4.1.1) (ALAD_R)
   L-alanine + H2O + NAD+ <-> H+ + NADH + Ammonium + Pyruvate  (cytosol)
   Genes: FM121_RS13955
   MetaNetX MNXR81648

3. Alanine Racemase (ALAR), EC 5.1.1.1
   L-alanine <-> D-alanine  (cytosol)
   Genes: FM121_RS07400 or FM121_RS11070
   Rhea 20252; KEGG R00401; MetaNetX MNXR95693

4. D-alanine--D-alanine ligase (EC 6.3.2.4) (ALAALA)
   2 D-alanine + ATP -> ADP + D-Alanyl-D-alanine + H+ + phosphate  (cytosol)
   MetaNetX MNXR614

5. Asparagine Synthase (Glutamine-Hydrolysing) (ASNS1), EC 6.3.5.4
   L-aspartate + ATP + L-glutamine + H2O -> AMP + L-asparagine + L-glutamate + H+ + Diphosphate  (cytosol)
   Genes: FM121_RS01295
   Rhea 12231; KEGG R00578; MetaNetX MNXR96059

6. L-Asparagine Amidohydrolase / Cyanoamino Acid Metabolism / Nitrogen Metabolism Ec:3.5.1.1 Ec:3.5.1.38 (r0127)
   L-asparagine + H2O -> L-aspartate + Ammonium  (cytosol)
   Genes: FM121_RS07555
   MetaNetX MNXR81754

7. asparagine synthetase (ASNS2), EC 6.3.1.1
   L-aspartate + ATP + Ammonium -> AMP + L-asparagine + H+ + Diphosphate  (cytosol)
   Genes: FM121_RS03280
   MetaNetX MNXR81756

8. L-aspartase (ASPT), EC 4.3.1.1
   L-aspartate -> Fumarate + Ammonium  (cytosol)
   Genes: FM121_RS07550
   Rhea 16604; KEGG R00490; MetaNetX MNXR96099

9. Aspartate Transaminase (ASPTA), EC 2.6.1.1
   2-Oxoglutarate + L-aspartate <-> L-glutamate + Oxaloacetate  (cytosol)
   Genes: FM121_RS10900 or FM121_RS09590 or FM121_RS00185
   Rhea 21827; KEGG R00355; MetaNetX MNXR96079